Pathway: Biosynthesis of secondary metabolites - Kaistia sp. 32K (part 2 of 2)
KEGG pathway kai01110
Organism: Kaistia sp. 32K (Prokaryotes > Bacteria > Alphaproteobacteria > Kaistia)
Genes are placed on KEGG's reference pathway by orthology. The organism may not use every step.

## Further reactions
cis-beta-D-Glucosyl-2-hydroxycinnamate <=> cis-2-Hydroxycinnamate. cis-beta-D-Glucosyl-2-hydroxycinnamate + H2O <=> cis-2-Hydroxycinnamate + D-Glucose (R04998, EC 3.2.1.21). Catalysed by beta-glucosidase: K32_40200.
Malonyl-CoA <=> Dodecanoyl-[acyl-carrier protein]. Malonyl-CoA + Acetyl-CoA <=> Dodecanoyl-[acyl-carrier protein] (R11671). Catalysed by 3-oxoacyl-[acyl-carrier protein] reductase: fabG1 (K32_05230), fabG_2 (K32_06380), fabG_3 (K32_15420), K32_25660, K32_26160, K32_36290, K32_39520, K32_40270, K32_46970, K32_47060; enoyl-[acyl-carrier protein] reductase I: K32_11460, K32_46220; [acyl-carrier-protein] S-malonyltransferase: fabD.
L-Aspartate <=> Oxaloacetate. L-Aspartate + 2-Oxoglutarate <=> Oxaloacetate + L-Glutamate (R00355, EC 2.6.1.1). Catalysed by aspartate aminotransferase: aatA, K32_38870.
Oxaloacetate <=> Phosphoenolpyruvate. ATP + Oxaloacetate <=> ADP + Phosphoenolpyruvate + CO2 (R00341, EC 4.1.1.49). Catalysed by phosphoenolpyruvate carboxykinase (ATP): pckA (K32_45030).
Pyruvate <=> Phosphoenolpyruvate. ATP + Pyruvate <=> ADP + Phosphoenolpyruvate (R00200, EC 2.7.1.40). Catalysed by pyruvate kinase: pykA (K32_36010).
Pyruvate <=> Acetyl-CoA. Pyruvate + CoA + NAD+ <=> Acetyl-CoA + CO2 + NADH + H+ (R00209, EC 1.2.1.104). Catalysed by pyruvate dehydrogenase E1 component subunit alpha: pdhA2 (K32_20670); pyruvate dehydrogenase E1 component subunit beta: K32_20680; pyruvate dehydrogenase E1 component: K32_00080; dihydrolipoyl dehydrogenase: K32_20710, K32_42610; pyruvate dehydrogenase E2 component (dihydrolipoyllysine-residue acetyltransferase): pdhC (K32_20700).
L-Tyrosine <=> 3-(4-Hydroxyphenyl)pyruvate. L-Tyrosine + 2-Oxoglutarate <=> 3-(4-Hydroxyphenyl)pyruvate + L-Glutamate (R00734, EC 2.6.1.1, 2.6.1.9). Catalysed by aspartate aminotransferase: aatA, K32_38870; histidinol-phosphate aminotransferase: hisC.
Dimethylallyl diphosphate <=> tRNA containing 6-isopentenyladenosine. Dimethylallyl diphosphate + tRNA adenine <=> Diphosphate + tRNA containing 6-isopentenyladenosine (R01122, EC 2.5.1.75). Catalysed by tRNA dimethylallyltransferase: miaA (K32_30050).
Dimethylallyl diphosphate <=> 1-Hydroxy-2-methyl-2-butenyl 4-diphosphate. Dimethylallyl diphosphate + 2 Oxidized ferredoxin + H2O <=> 1-Hydroxy-2-methyl-2-butenyl 4-diphosphate + 2 Reduced ferredoxin + 2 H+ (R08210, EC 1.17.7.4). Catalysed by 4-hydroxy-3-methylbut-2-en-1-yl diphosphate reductase: ispH1.
Menaquinone <=> Menaquinol. Menaquinone + H+ + NADH <=> Menaquinol + NAD+ (R02964, EC 1.6.5.2). Catalysed by NAD(P)H dehydrogenase (quinone): K32_12680.
Isochorismate <=> Salicylate. Isochorismate <=> Salicylate + Pyruvate (R06602, EC 4.2.99.21). Catalysed by isochorismate pyruvate lyase: pchB (K32_25020).
Phylloquinol <=> Phylloquinone. Phylloquinone + NADH + H+ <=> Phylloquinol + NAD+ (R03816, EC 1.6.5.2). Catalysed by NAD(P)H dehydrogenase (quinone): K32_12680.
Diacetyl <=> (S)-Acetoin. Diacetyl + NADH + H+ <=> (S)-Acetoin + NAD+ (R09078, EC 1.1.1.304). Catalysed by meso-butanediol dehydrogenase / (S,S)-butanediol dehydrogenase / diacetyl reductase: K32_07430, K32_31250.
2-Oxoglutarate <=> Succinyl-CoA. 2-Oxoglutarate + CoA + NAD+ <=> Succinyl-CoA + CO2 + NADH + H+ (R08549, EC 1.2.1.105). Catalysed by 2-oxoglutarate dehydrogenase E1 component: sucA (K32_42630); dihydrolipoyl dehydrogenase: K32_20710, K32_42610; 2-oxoglutarate dehydrogenase E2 component (dihydrolipoamide succinyltransferase): sucB (K32_42620).
L-Glutamate <=> 2-Oxoglutarate. 2 L-Glutamate + NADP+ <=> L-Glutamine + 2-Oxoglutarate + NADPH + H+ (R00114, EC 1.4.1.13). Catalysed by glutamate synthase (NADPH) large chain: K32_36340; glutamate synthase (NADPH) small chain: K32_36350.
L-Glutamate <=> L-Glutamyl 5-phosphate. ATP + L-Glutamate <=> ADP + L-Glutamyl 5-phosphate (R00239, EC 2.7.2.11). Catalysed by glutamate 5-kinase: proB1 (K32_42400).
L-Glutamate <=> N-Acetyl-L-glutamate. Acetyl-CoA + L-Glutamate <=> CoA + N-Acetyl-L-glutamate (R00259, EC 2.3.1.1). Catalysed by glutamate N-acetyltransferase / amino-acid N-acetyltransferase: argJ (K32_37340).
N-Acetyl-L-glutamate <=> N-Acetyl-L-glutamate 5-phosphate. ATP + N-Acetyl-L-glutamate <=> ADP + N-Acetyl-L-glutamate 5-phosphate (R02649, EC 2.7.2.8). Catalysed by acetylglutamate kinase: argB (K32_48220).
Uroporphyrinogen I <=> Coproporphyrinogen I. Uroporphyrinogen I <=> Coproporphyrinogen I + 4 CO2 (R04972, EC 4.1.1.37). Catalysed by uroporphyrinogen decarboxylase: hemE.
Heme <=> Heme O. Heme + H2O + trans,trans-Farnesyl diphosphate <=> Heme O + Diphosphate (R07411, EC 2.5.1.141). Catalysed by heme o synthase: ctaB (K32_11870).
Heme O <=> Heme A. Heme O + H2O + 2 Acceptor <=> Heme A + 2 Reduced acceptor (R07412, EC 1.17.99.9). Catalysed by heme a synthase: ctaA (K32_20040).
Heme <=> Biliverdin-IX-delta. Heme + 3 Reduced acceptor + 3 Oxygen <=> Biliverdin-IX-delta + CO + Fe2+ + 3 Acceptor + 3 H2O (R11816, EC 1.14.99.58). Catalysed by heme oxygenase (biliverdin-IX-beta and delta-forming): hemO (K32_07540); heme oxygenase (biliverdin-IX-beta and delta-forming): K32_45040.
3-Phospho-D-glycerate <=> 3-Phospho-D-glyceroyl phosphate. ATP + 3-Phospho-D-glycerate <=> ADP + 3-Phospho-D-glyceroyl phosphate (R01512, EC 2.7.2.3). Catalysed by phosphoglycerate kinase: pgk (K32_35700).
3-Phospho-D-glycerate <=> 3-Phosphonooxypyruvate. 3-Phospho-D-glycerate + NAD+ <=> 3-Phosphonooxypyruvate + NADH + H+ (R01513, EC 1.1.1.95). Catalysed by D-3-phosphoglycerate dehydrogenase / 2-oxoglutarate reductase: K32_15190, K32_35420, K32_41370.
L-Serine <=> Pyruvate. L-Serine <=> Pyruvate + Ammonia (R00220, EC 4.3.1.19). Catalysed by threonine dehydratase: ilvA (K32_17400), K32_19590, K32_40610.
L-Serine <=> O-Phospho-L-serine. O-Phospho-L-serine + H2O <=> L-Serine + Orthophosphate (R00582, EC 3.1.3.3). Catalysed by phosphoserine phosphatase: serB (K32_30060).
O-Phospho-L-serine <=> 3-Phosphonooxypyruvate. O-Phospho-L-serine + 2-Oxoglutarate <=> 3-Phosphonooxypyruvate + L-Glutamate (R04173, EC 2.6.1.52). Catalysed by phosphoserine aminotransferase: K32_35430.
L-Serine <=> L-Cysteine. L-Serine + Hydrogen sulfide <=> L-Cysteine + H2O (R00891, EC 4.2.1.22). Catalysed by cystathionine beta-synthase: K32_08580, K32_37660.
L-Serine <=> L-Cystathionine. L-Serine + L-Homocysteine <=> L-Cystathionine + H2O (R01290, EC 4.2.1.22). Catalysed by cystathionine beta-synthase: K32_08580, K32_37660.
L-Cystathionine <=> L-Cysteine. L-Cystathionine + H2O <=> L-Cysteine + Ammonia + 2-Oxobutanoate (R01001, EC 4.4.1.1). Catalysed by cystathionine gamma-lyase: K32_37670.
L-Cystathionine <=> L-Homocysteine. L-Cystathionine + H2O <=> L-Homocysteine + Ammonia + Pyruvate (R01286, EC 4.4.1.13). Catalysed by cysteine-S-conjugate beta-lyase: metC_1 (K32_20180), metC_2 (K32_38720).
L-Homocysteine <=> L-Methionine. 5-Methyltetrahydrofolate + L-Homocysteine <=> Tetrahydrofolate + L-Methionine (R00946, EC 2.1.1.13). Catalysed by 5-methyltetrahydrofolate--homocysteine methyltransferase: K32_30810, K32_30820.
2-(2'-Methylthio)ethylmalic acid <=> 3-(2'-Methylthio)ethylmalic acid (R08620, EC 4.2.1.170). Catalysed by 3-isopropylmalate/(R)-2-methylmalate dehydratase large subunit: leuC.
2-Oxo-5-methylthiopentanoic acid <=> Homomethionine. 2-Oxo-5-methylthiopentanoic acid + L-Amino acid <=> Homomethionine + 2-Oxo acid (R08622, EC 2.6.1.-). Catalysed by branched-chain amino acid aminotransferase: K32_32650.
L-Homocysteine <=> L-Methionine. 5-Methyltetrahydropteroyltri-L-glutamate + L-Homocysteine <=> Tetrahydropteroyltri-L-glutamate + L-Methionine (R04405, EC 2.1.1.14). Catalysed by 5-methyltetrahydropteroyltriglutamate--homocysteine methyltransferase: metE (K32_25170).
D-Glycerate <=> 2-Phospho-D-glycerate. D-Glycerate + ATP <=> 2-Phospho-D-glycerate + ADP (R08572, EC 2.7.1.165). Catalysed by glycerate 2-kinase: K32_02730, K32_38390.
2-Phospho-D-glycerate <=> Phosphoenolpyruvate. 2-Phospho-D-glycerate <=> Phosphoenolpyruvate + H2O (R00658, EC 4.2.1.11). Catalysed by enolase 1/2/3: eno_1 (K32_02120), eno_2 (K32_18660).
2-Phospho-D-glycerate <=> 3-Phospho-D-glycerate (R01518, EC 5.4.2.11). Catalysed by 2,3-bisphosphoglycerate-dependent phosphoglycerate mutase: gpmA (K32_44670).
Ammonia <=> L-Glutamine. L-Glutamine + H2O <=> L-Glutamate + Ammonia (R00256, EC 3.5.1.2, 6.3.5.5). Catalysed by glutaminase: glsA1 (K32_41690); carbamoyl-phosphate synthase large subunit: K32_25280, carB; carbamoyl-phosphate synthase small subunit: carA; phosphoribosylformylglycinamidine synthase subunit PurQ / glutaminase: purQ (K32_29220).
L-Proline <=> (S)-1-Pyrroline-5-carboxylate. L-Proline + NAD+ <=> (S)-1-Pyrroline-5-carboxylate + NADH + H+ (R01248, EC 1.5.1.2). Catalysed by pyrroline-5-carboxylate reductase: proC (K32_32580).
L-Proline <=> (S)-1-Pyrroline-5-carboxylate. L-Proline + NADP+ <=> (S)-1-Pyrroline-5-carboxylate + NADPH + H+ (R01251, EC 1.5.1.2). Catalysed by pyrroline-5-carboxylate reductase: proC.
L-Proline <=> (S)-1-Pyrroline-5-carboxylate. L-Proline + Quinone <=> (S)-1-Pyrroline-5-carboxylate + Hydroquinone (R01253, EC 1.5.5.2). Catalysed by RHH-type transcriptional regulator, proline utilization regulon repressor / proline dehydrogenase / delta 1-pyrroline-5-carboxylate dehydrogenase: putA (K32_14840).
ATP + Glycerol <=> ADP + sn-Glycerol 3-phosphate (R00847, EC 2.7.1.30). Catalysed by glycerol kinase: K32_38700, glpK (K32_43390).
Links Glycerol and Glycerone. Glycerol + NAD+ <=> Glycerone + NADH + H+ (R01034, EC 1.1.1.6). Catalysed by glycerol dehydrogenase: K32_47410.
Links D-Glyceraldehyde and D-Glycerate. D-Glyceraldehyde + NAD+ + H2O <=> D-Glycerate + NADH + H+ (R01752, EC 1.2.1.3). Catalysed by aldehyde dehydrogenase (NAD+): K32_25920, K32_46860, K32_49810.
CDP-diacylglycerol <=> Phosphatidylserine. CDP-diacylglycerol + L-Serine <=> CMP + Phosphatidylserine (R01800, EC 2.7.8.8). Catalysed by CDP-diacylglycerol---serine O-phosphatidyltransferase: pssA (K32_19500).
Phosphatidylserine <=> Phosphatidylethanolamine. Phosphatidylserine <=> Phosphatidylethanolamine + CO2 (R02055, EC 4.1.1.65). Catalysed by phosphatidylserine decarboxylase: psd (K32_19490).
Phosphatidate <=> CDP-diacylglycerol. CTP + Phosphatidate <=> Diphosphate + CDP-diacylglycerol (R01799, EC 2.7.7.41). Catalysed by phosphatidate cytidylyltransferase: K32_11130, cdsA (K32_22950).
CDP-diacylglycerol <=> Phosphatidylcholine. CDP-diacylglycerol + Choline <=> CMP + Phosphatidylcholine (R05794, EC 2.7.8.24). Catalysed by phosphatidylcholine synthase: K32_21860.
Phosphatidate <=> 1-Acyl-sn-glycerol 3-phosphate. Phosphatidate + CoA <=> 1-Acyl-sn-glycerol 3-phosphate + Acyl-CoA (R02241, EC 2.3.1.51). Catalysed by 1-acyl-sn-glycerol-3-phosphate acyltransferase: K32_39590.
1,2-Diacyl-sn-glycerol <=> Phosphatidate. ATP + 1,2-Diacyl-sn-glycerol <=> ADP + Phosphatidate (R02240, EC 2.7.1.107). Catalysed by diacylglycerol kinase (ATP): dgk (K32_15670).
Phosphatidylethanolamine <=> Phosphatidyl-N-methylethanolamine. S-Adenosyl-L-methionine + Phosphatidylethanolamine <=> S-Adenosyl-L-homocysteine + Phosphatidyl-N-methylethanolamine (R02056, EC 2.1.1.17). Catalysed by phosphatidylethanolamine/phosphatidyl-N-methylethanolamine N-methyltransferase: K32_10610, PmtA (K32_34960), pmtA (K32_44700).
Phosphatidyl-N-methylethanolamine <=> Phosphatidyl-N-dimethylethanolamine. S-Adenosyl-L-methionine + Phosphatidyl-N-methylethanolamine <=> S-Adenosyl-L-homocysteine + Phosphatidyl-N-dimethylethanolamine (R03424, EC 2.1.1.71). Catalysed by phosphatidylethanolamine/phosphatidyl-N-methylethanolamine N-methyltransferase: K32_10610, PmtA, pmtA.
Phosphatidyl-N-dimethylethanolamine <=> Phosphatidylcholine. S-Adenosyl-L-methionine + Phosphatidyl-N-dimethylethanolamine <=> S-Adenosyl-L-homocysteine + Phosphatidylcholine (R01320, EC 2.1.1.71). Catalysed by phosphatidylethanolamine/phosphatidyl-N-methylethanolamine N-methyltransferase: K32_10610, PmtA, pmtA.
ADP <=> ATP. ATP + NDP <=> ADP + Nucleoside triphosphate (R00331, EC 2.7.4.6). Catalysed by nucleoside-diphosphate kinase: ndk (K32_15610).
L-Glutamate 5-semialdehyde <=> L-Glutamyl 5-phosphate. L-Glutamate 5-semialdehyde + Orthophosphate + NADP+ <=> L-Glutamyl 5-phosphate + NADPH + H+ (R03313, EC 1.2.1.41). Catalysed by glutamate-5-semialdehyde dehydrogenase: proA (K32_42410).
N-Acetyl-L-glutamate 5-semialdehyde <=> N-Acetyl-L-glutamate 5-phosphate. N-Acetyl-L-glutamate 5-semialdehyde + Orthophosphate + NADP+ <=> N-Acetyl-L-glutamate 5-phosphate + NADPH + H+ (R03443, EC 1.2.1.38). Catalysed by N-acetyl-gamma-glutamyl-phosphate reductase: argC (K32_22180).
L-Ornithine <=> Putrescine. L-Ornithine <=> Putrescine + CO2 (R00670, EC 4.1.1.17). Catalysed by ornithine decarboxylase: K32_30760, speF (K32_36670).
L-Ornithine <=> L-Proline. L-Ornithine <=> L-Proline + Ammonia (R00671, EC 4.3.1.12). Catalysed by ornithine cyclodeaminase: K32_10430.
sn-Glycerol 3-phosphate <=> Glycerone phosphate. sn-Glycerol 3-phosphate + NAD+ <=> Glycerone phosphate + NADH + H+ (R00842, EC 1.1.1.94). Catalysed by glycerol-3-phosphate dehydrogenase (NAD(P)+): gpsA (K32_43090).
sn-Glycerol 3-phosphate <=> Glycerone phosphate. sn-Glycerol 3-phosphate + NADP+ <=> Glycerone phosphate + NADPH + H+ (R00844, EC 1.1.1.94). Catalysed by glycerol-3-phosphate dehydrogenase (NAD(P)+): gpsA.
sn-Glycerol 3-phosphate <=> Glycerone phosphate. sn-Glycerol 3-phosphate + FAD <=> Glycerone phosphate + FADH2 (R00848, EC 1.1.5.3). Catalysed by glycerol-3-phosphate dehydrogenase: K32_31590, K32_38680, K32_41230.
sn-Glycerol 3-phosphate <=> 1-Acyl-sn-glycerol 3-phosphate. Acyl phosphate + sn-Glycerol 3-phosphate <=> 1-Acyl-sn-glycerol 3-phosphate + Orthophosphate (R12241, EC 2.3.1.275). Catalysed by acyl phosphate:glycerol-3-phosphate acyltransferase: plsY (K32_35070).
D-Ribulose 5-phosphate <=> D-Xylulose 5-phosphate (R01529, EC 5.1.3.1). Catalysed by ribulose-phosphate 3-epimerase: K32_20330, K32_29120.
2-Polyprenyl-6-methoxyphenol <=> 2-Polyprenyl-6-methoxy-1,4-benzoquinone. 2-Polyprenyl-6-methoxyphenol + Oxygen <=> 2-Polyprenyl-6-methoxy-1,4-benzoquinone + H2O (R08773, EC 1.14.13.-). Catalysed by 2-octaprenyl-6-methoxyphenol hydroxylase: K32_21890, K32_43810.
2-Polyprenyl-6-methoxy-1,4-benzoquinone <=> 2-Polyprenyl-3-methyl-6-methoxy-1,4-benzoquinone. 2-Polyprenyl-6-methoxy-1,4-benzoquinone + S-Adenosyl-L-methionine <=> 2-Polyprenyl-3-methyl-6-methoxy-1,4-benzoquinone + S-Adenosyl-L-homocysteine (R08774). Catalysed by demethylmenaquinone methyltransferase / 2-methoxy-6-polyprenyl-1,4-benzoquinol methylase: ubiE.
D-Fructose 1,6-bisphosphate <=> Glycerone phosphate + D-Glyceraldehyde 3-phosphate (R01068, EC 4.1.2.13). Catalysed by fructose-bisphosphate aldolase, class I: K32_35710.
D-Glyceraldehyde 3-phosphate <=> Glycerone phosphate (R01015, EC 5.3.1.1). Catalysed by triosephosphate isomerase (TIM): tpiA (K32_18590).
D-Glyceraldehyde 3-phosphate <=> 3-Phospho-D-glyceroyl phosphate. D-Glyceraldehyde 3-phosphate + Orthophosphate + NAD+ <=> 3-Phospho-D-glyceroyl phosphate + NADH + H+ (R01061, EC 1.2.1.12). Catalysed by glyceraldehyde 3-phosphate dehydrogenase (phosphorylating): K32_35690.
D-Glyceraldehyde 3-phosphate + D-Fructose 6-phosphate <=> D-Erythrose 4-phosphate + D-Xylulose 5-phosphate. D-Fructose 6-phosphate + D-Glyceraldehyde 3-phosphate <=> D-Erythrose 4-phosphate + D-Xylulose 5-phosphate (R01067, EC 2.2.1.1). Catalysed by transketolase: K32_35680, K32_47390, tklB (K32_47400).
D-Glyceraldehyde 3-phosphate + Sedoheptulose 7-phosphate <=> D-Xylulose 5-phosphate + D-Ribose 5-phosphate. Sedoheptulose 7-phosphate + D-Glyceraldehyde 3-phosphate <=> D-Ribose 5-phosphate + D-Xylulose 5-phosphate (R01641, EC 2.2.1.1). Catalysed by transketolase: K32_35680, K32_47390, tklB.
D-Ribose 5-phosphate <=> 5-Phospho-alpha-D-ribose 1-diphosphate. ATP + D-Ribose 5-phosphate <=> AMP + 5-Phospho-alpha-D-ribose 1-diphosphate (R01049, EC 2.7.6.1). Catalysed by ribose-phosphate pyrophosphokinase: prsA (K32_32720).
D-Ribose 5-phosphate <=> D-Ribulose 5-phosphate (R01056, EC 5.3.1.6). Catalysed by ribose 5-phosphate isomerase A: rpiA (K32_26740).
D-Glyceraldehyde 3-phosphate + Sedoheptulose 7-phosphate <=> D-Erythrose 4-phosphate + D-Fructose 6-phosphate. Sedoheptulose 7-phosphate + D-Glyceraldehyde 3-phosphate <=> D-Erythrose 4-phosphate + D-Fructose 6-phosphate (R08575, EC 2.2.1.2). Catalysed by transaldolase: tal_1 (K32_02910), tal_2 (K32_04690).
D-Fructose 6-phosphate <=> D-Fructose 1,6-bisphosphate. D-Fructose 1,6-bisphosphate + H2O <=> D-Fructose 6-phosphate + Orthophosphate (R00762, EC 3.1.3.11). Catalysed by fructose-1,6-bisphosphatase II / sedoheptulose-1,7-bisphosphatase: K32_22060.
2-Oxoadipate <=> Glutaryl-CoA. 2-Oxoadipate + CoA + NAD+ <=> Glutaryl-CoA + CO2 + NADH + H+ (R01933, EC 1.2.1.-). Catalysed by dihydrolipoyl dehydrogenase: K32_20710, K32_42610; 2-oxoglutarate dehydrogenase E2 component (dihydrolipoamide succinyltransferase): sucB.
Glutaryl-CoA <=> Crotonoyl-CoA. Glutaryl-CoA + Electron-transferring flavoprotein <=> Crotonoyl-CoA + Reduced electron-transferring flavoprotein + CO2 (R02488, EC 1.3.8.6). Catalysed by glutaryl-CoA dehydrogenase: gcdH (K32_06750).
Indole <=> L-Tryptophan. L-Serine + Indole <=> L-Tryptophan + H2O (R00674, EC 4.2.1.20). Catalysed by tryptophan synthase alpha chain: trpA; tryptophan synthase beta chain: trpB.
Shikimate <=> 3-Dehydroshikimate. Shikimate + PQQ <=> 3-Dehydroshikimate + PQQH2 (R02415, EC 1.1.5.8). Catalysed by quinate dehydrogenase (quinone): gcd-1 (K32_33720).
L-Arginine <=> L-Citrulline. L-Arginine + H2O <=> L-Citrulline + Ammonia (R00552, EC 3.5.3.6). Catalysed by arginine deiminase: arcA2 (K32_03270).
Agmatine <=> Putrescine. Agmatine + H2O <=> Putrescine + Urea (R01157, EC 3.5.3.11). Catalysed by agmatinase: K32_10400.
Agmatine <=> N-Carbamoylputrescine. Agmatine + H2O <=> N-Carbamoylputrescine + Ammonia (R01416, EC 3.5.3.12). Catalysed by agmatine deiminase: aguA (K32_18680).
Propanoyl-CoA <=> (S)-Methylmalonyl-CoA. ATP + Propanoyl-CoA + HCO3- <=> ADP + Orthophosphate + (S)-Methylmalonyl-CoA (R01859, EC 6.4.1.3). Catalysed by propionyl-CoA carboxylase alpha subunit: K32_27080; propionyl-CoA carboxylase beta subunit: K32_27140.
Prephenate <=> 3-(4-Hydroxyphenyl)pyruvate. Prephenate + NAD+ <=> 3-(4-Hydroxyphenyl)pyruvate + CO2 + NADH + H+ (R01728, EC 1.3.1.12). Catalysed by cyclohexadieny/prephenate dehydrogenase: K32_39630.
Isocitrate <=> Oxalosuccinate. Isocitrate + NADP+ <=> Oxalosuccinate + NADPH + H+ (R01899, EC 1.1.1.42). Catalysed by isocitrate dehydrogenase: icdA (K32_29450).
Oxalosuccinate <=> 2-Oxoglutarate. Oxalosuccinate <=> 2-Oxoglutarate + CO2 (R00268, EC 1.1.1.42). Catalysed by isocitrate dehydrogenase: icdA.
(S)-Malate <=> Fumarate. (S)-Malate <=> Fumarate + H2O (R01082, EC 4.2.1.2). Catalysed by fumarate hydratase, class II: fumC (K32_30200).
D-Glucose 1-phosphate <=> alpha-D-Glucose 6-phosphate (R00959, EC 5.4.2.2). Catalysed by phosphoglucomutase: celB_1 (K32_25080); phosphomannomutase / phosphoglucomutase: K32_47810.
alpha-D-Glucose 6-phosphate <=> beta-D-Glucose 6-phosphate (R02739, EC 5.3.1.9). Catalysed by glucose-6-phosphate isomerase: pgi (K32_17200); glucose-6-phosphate isomerase, archaeal: pgiA (K32_41400).
beta-D-Glucose 6-phosphate <=> D-Glucono-1,5-lactone 6-phosphate. beta-D-Glucose 6-phosphate + NADP+ <=> D-Glucono-1,5-lactone 6-phosphate + NADPH + H+ (R02736, EC 1.1.1.363, 1.1.1.49). Catalysed by glucose-6-phosphate 1-dehydrogenase: zwf (K32_04310).
D-Glucono-1,5-lactone 6-phosphate <=> 6-Phospho-D-gluconate. D-Glucono-1,5-lactone 6-phosphate + H2O <=> 6-Phospho-D-gluconate (R02035, EC 3.1.1.31). Catalysed by 6-phosphogluconolactonase: K32_00800, K32_01590.
6-Phospho-D-gluconate <=> D-Ribulose 5-phosphate. 6-Phospho-D-gluconate + NADP+ <=> D-Ribulose 5-phosphate + CO2 + NADPH + H+ (R01528, EC 1.1.1.44). Catalysed by 6-phosphogluconate dehydrogenase: gnd1 (K32_46610).
6-Phospho-D-gluconate <=> D-Ribulose 5-phosphate. 6-Phospho-D-gluconate + NAD+ <=> D-Ribulose 5-phosphate + CO2 + NADH + H+ (R10221, EC 1.1.1.343). Catalysed by 6-phosphogluconate dehydrogenase: gnd1.
beta-D-Glucose 6-phosphate <=> D-Glucono-1,5-lactone 6-phosphate. beta-D-Glucose 6-phosphate + NAD+ <=> D-Glucono-1,5-lactone 6-phosphate + NADH + H+ (R10907, EC 1.1.1.363). Catalysed by glucose-6-phosphate 1-dehydrogenase: zwf.
alpha-D-Glucose 6-phosphate <=> beta-D-Fructose 6-phosphate (R02740, EC 5.3.1.9). Catalysed by glucose-6-phosphate isomerase: pgi; glucose-6-phosphate isomerase, archaeal: pgiA.
alpha-D-Glucose 6-phosphate <=> D-Fructose 6-phosphate (R13199, EC 5.3.1.9). Catalysed by glucose-6-phosphate isomerase: pgi; glucose-6-phosphate isomerase, archaeal: pgiA.
D-Glucose 1-phosphate <=> D-Glucose 6-phosphate (R08639, EC 5.4.2.2). Catalysed by phosphoglucomutase: celB_1; phosphomannomutase / phosphoglucomutase: K32_47810.
D-Glucose 6-phosphate <=> D-Glucose. ATP + D-Glucose <=> ADP + D-Glucose 6-phosphate (R00299, EC 2.7.1.2). Catalysed by glucokinase: glk (K32_46280); glucokinase: K32_09560, K32_20340.
D-Glucono-1,5-lactone <=> D-Gluconic acid. D-Glucono-1,5-lactone + H2O <=> D-Gluconic acid (R01519, EC 3.1.1.17). Catalysed by gluconolactonase: K32_12690.
D-Gluconic acid <=> 6-Phospho-D-gluconate. ATP + D-Gluconic acid <=> ADP + 6-Phospho-D-gluconate (R01737, EC 2.7.1.12). Catalysed by gluconokinase: K32_34060.
D-Glucose <=> D-Glucono-1,5-lactone. D-Glucose + Ubiquinone <=> D-Glucono-1,5-lactone + Ubiquinol (R06620, EC 1.1.5.2). Catalysed by quinoprotein glucose dehydrogenase: K32_14220.
D-Glucose 6-phosphate <=> D-Fructose 6-phosphate (R00771, EC 5.3.1.9). Catalysed by glucose-6-phosphate isomerase: pgi; glucose-6-phosphate isomerase, archaeal: pgiA.
1D-myo-Inositol 3-phosphate <=> myo-Inositol. 1D-myo-Inositol 3-phosphate + H2O <=> myo-Inositol + Orthophosphate (R01187, EC 3.1.3.25). Catalysed by myo-inositol-1(or 4)-monophosphatase: K32_00060, suhB (K32_09160), K32_11280, K32_16070, K32_35630, accG_1 (K32_41750), accG_2 (K32_43520).
myo-Inositol <=> 2,4,6/3,5-Pentahydroxycyclohexanone. myo-Inositol + NAD+ <=> 2,4,6/3,5-Pentahydroxycyclohexanone + NADH + H+ (R01183, EC 1.1.1.18). Catalysed by myo-inositol 2-dehydrogenase / D-chiro-inositol 1-dehydrogenase: K32_31410.
Starch <=> D-Glucose 1-phosphate. Starch + Orthophosphate <=> Amylose + D-Glucose 1-phosphate (R02111, EC 2.4.1.1). Catalysed by glycogen phosphorylase: glgP (K32_04870).
L-Homoserine <=> O-Succinyl-L-homoserine. Succinyl-CoA + L-Homoserine <=> CoA + O-Succinyl-L-homoserine (R01777, EC 2.3.1.46). Catalysed by homoserine O-succinyltransferase/O-acetyltransferase: metA (K32_16950).
Succinate <=> Succinyl-CoA. ATP + Succinate + CoA <=> ADP + Orthophosphate + Succinyl-CoA (R00405, EC 6.2.1.5). Catalysed by succinyl-CoA synthetase alpha subunit: sucD (K32_42640); succinyl-CoA synthetase beta subunit: sucC (K32_42650).
Succinate <=> Fumarate. Quinone + Succinate <=> Hydroquinone + Fumarate (R02164, EC 1.3.5.1). Catalysed by succinate dehydrogenase flavoprotein subunit: sdhA (K32_42730); succinate dehydrogenase iron-sulfur subunit: K32_42710; succinate dehydrogenase cytochrome b subunit: K32_42750; succinate dehydrogenase membrane anchor subunit: K32_42740.
Succinate <=> Succinyl-CoA. Succinyl-CoA + Acetate <=> Acetyl-CoA + Succinate (R10343, EC 2.8.3.18). Catalysed by succinyl-CoA:acetate CoA-transferase: K32_30280.
L-Threonine <=> Glycine. L-Threonine <=> Glycine + Acetaldehyde (R00751, EC 4.1.2.48). Catalysed by threonine aldolase: K32_36330.
L-Threonine <=> 2-Oxobutanoate. L-Threonine <=> 2-Oxobutanoate + Ammonia (R00996, EC 4.3.1.19). Catalysed by threonine dehydratase: ilvA, K32_19590, K32_40610.
Fe-coproporphyrin III <=> Coproporphyrin III. Fe-coproporphyrin III + 2 H+ <=> Coproporphyrin III + Fe2+ (R11329, EC 4.99.1.9). Catalysed by protoporphyrin/coproporphyrin ferrochelatase: hemH.
Aminofructose 6-phosphate <=> Iminoerythrose 4-phosphate. Aminofructose 6-phosphate + D-Ribose 5-phosphate <=> Iminoerythrose 4-phosphate + Sedoheptulose 7-phosphate (R06590, EC 2.2.1.1). Catalysed by transketolase: K32_35680, K32_47390, tklB.
AMP <=> ADP. ATP + AMP <=> 2 ADP (R00127, EC 2.7.4.3). Catalysed by adenylate kinase: K32_13080, adk (K32_27320).
IMP <=> 1-(5'-Phosphoribosyl)-5-formamido-4-imidazolecarboxamide. IMP + H2O <=> 1-(5'-Phosphoribosyl)-5-formamido-4-imidazolecarboxamide (R01127, EC 3.5.4.10). Catalysed by phosphoribosylaminoimidazolecarboxamide formyltransferase / IMP cyclohydrolase: purH (K32_42960).
IMP <=> Xanthosine 5'-phosphate. IMP + NAD+ + H2O <=> Xanthosine 5'-phosphate + NADH + H+ (R01130, EC 1.1.1.205). Catalysed by IMP dehydrogenase: guaB (K32_26530).
Xanthosine 5'-phosphate <=> Xanthine. Xanthosine 5'-phosphate + Diphosphate <=> Xanthine + 5-Phospho-alpha-D-ribose 1-diphosphate (R02142, EC 2.4.2.22, 2.4.2.8). Catalysed by hypoxanthine phosphoribosyltransferase: K32_39550; xanthine phosphoribosyltransferase: gpt (K32_28330).
Xanthosine 5'-phosphate <=> Xanthosine. Xanthosine 5'-phosphate + H2O <=> Xanthosine + Orthophosphate (R02719, EC 3.1.3.5). Catalysed by 5'/3'-nucleotidase: surE (K32_17920); 5'-nucleotidase / UDP-sugar diphosphatase: K32_36750.
Xanthosine <=> Xanthine. Xanthosine + Orthophosphate <=> Xanthine + alpha-D-Ribose 1-phosphate (R02297, EC 2.4.2.1). Catalysed by purine-nucleoside phosphorylase: deoD (K32_46350).
Sulfate <=> Adenylyl sulfate. ATP + Sulfate <=> Diphosphate + Adenylyl sulfate (R00529, EC 2.7.7.4). Catalysed by bifunctional enzyme CysN/CysC: K32_02480; sulfate adenylyltransferase subunit 2: cysD_1 (K32_02470).
N-Acetylornithine <=> L-Ornithine. N-Acetylornithine + H2O <=> Acetate + L-Ornithine (R00669, EC 3.5.1.16). Catalysed by acetylornithine deacetylase: K32_16360, K32_36150.
Ethanol <=> Acetaldehyde. Ethanol + NAD+ <=> Acetaldehyde + NADH + H+ (R00754, EC 1.1.1.1). Catalysed by alcohol dehydrogenase: K32_45820; S-(hydroxymethyl)glutathione dehydrogenase / alcohol dehydrogenase: adhC3 (K32_27220); alcohol dehydrogenase, propanol-preferring: K32_30040; alcohol / (R,R)-butanediol / aldehyde dehydrogenase: K32_06480.
5-Phosphoribosylamine <=> 5-Phospho-alpha-D-ribose 1-diphosphate. 5-Phosphoribosylamine + Diphosphate + L-Glutamate <=> L-Glutamine + 5-Phospho-alpha-D-ribose 1-diphosphate + H2O (R01072, EC 2.4.2.14). Catalysed by amidophosphoribosyltransferase: purF (K32_15230).
L-Leucine <=> 4-Methyl-2-oxopentanoate. L-Leucine + 2-Oxoglutarate <=> 4-Methyl-2-oxopentanoate + L-Glutamate (R01090, EC 2.6.1.42). Catalysed by branched-chain amino acid aminotransferase: K32_32650.
alpha-D-Glucose <=> beta-D-Glucose (R01602, EC 5.1.3.3). Catalysed by aldose 1-epimerase: K32_05750, K32_06680, galM_1 (K32_07480), galM_2 (K32_47800).
beta-D-Glucose <=> beta-D-Glucose 6-phosphate. ATP + beta-D-Glucose <=> ADP + beta-D-Glucose 6-phosphate (R01600, EC 2.7.1.2). Catalysed by glucokinase: glk; glucokinase: K32_09560, K32_20340.
Apo-[acyl-carrier protein] <=> Acyl-carrier protein. CoA + Apo-[acyl-carrier protein] <=> Adenosine 3',5'-bisphosphate + Acyl-carrier protein (R01625, EC 2.7.8.7). Catalysed by holo-[acyl-carrier protein] synthase: acpS (K32_17660).
alpha-D-Glucose <=> alpha-D-Glucose 6-phosphate. ATP + alpha-D-Glucose <=> ADP + alpha-D-Glucose 6-phosphate (R01786, EC 2.7.1.2). Catalysed by glucokinase: glk; glucokinase: K32_09560, K32_20340.
N-Acetylornithine <=> N-Acetyl-L-glutamate 5-semialdehyde. N-Acetylornithine + 2-Oxoglutarate <=> N-Acetyl-L-glutamate 5-semialdehyde + L-Glutamate (R02283, EC 2.6.1.11). Catalysed by acetylornithine/N-succinyldiaminopimelate aminotransferase: argD (K32_02590).
Prunasin <=> Mandelonitrile. Prunasin + H2O <=> Mandelonitrile + D-Glucose (R02558, EC 3.2.1.21). Catalysed by beta-glucosidase: K32_40200.
(R,R)-Butane-2,3-diol <=> (R)-Acetoin. (R,R)-Butane-2,3-diol + NAD+ <=> (R)-Acetoin + NADH + H+ (R02946, EC 1.1.1.4). Catalysed by meso-butanediol dehydrogenase / (S,S)-butanediol dehydrogenase / diacetyl reductase: K32_07430, K32_31250; alcohol / (R,R)-butanediol / aldehyde dehydrogenase: K32_06480.
Prunasin <=> Amygdalin. Prunasin + D-Glucose <=> Amygdalin + H2O (R02985, EC 3.2.1.21). Catalysed by beta-glucosidase: K32_40200.
(S)-3-Hydroxybutanoyl-CoA <=> Crotonoyl-CoA. (S)-3-Hydroxybutanoyl-CoA <=> Crotonoyl-CoA + H2O (R03026, EC 4.2.1.17). Catalysed by enoyl-CoA hydratase: fadB (K32_46520).
(S,S)-Butane-2,3-diol <=> (S)-Acetoin. (S,S)-Butane-2,3-diol + NAD+ <=> (S)-Acetoin + NADH + H+ (R03707, EC 1.1.1.76). Catalysed by meso-butanediol dehydrogenase / (S,S)-butanediol dehydrogenase / diacetyl reductase: K32_07430, K32_31250.
5-Phosphoribosylamine <=> 5'-Phosphoribosylglycinamide. ATP + 5-Phosphoribosylamine + Glycine <=> ADP + Orthophosphate + 5'-Phosphoribosylglycinamide (R04144, EC 6.3.4.13). Catalysed by phosphoribosylamine---glycine ligase: purD (K32_11380).
5'-Phosphoribosylglycinamide <=> 5'-Phosphoribosyl-N-formylglycinamide. 10-Formyltetrahydrofolate + 5'-Phosphoribosylglycinamide <=> Tetrahydrofolate + 5'-Phosphoribosyl-N-formylglycinamide (R04325, EC 2.1.2.2). Catalysed by phosphoribosylglycinamide formyltransferase 1: purN (K32_15860).
5'-Phosphoribosyl-N-formylglycinamide <=> 2-(Formamido)-N1-(5'-phosphoribosyl)acetamidine. ATP + 5'-Phosphoribosyl-N-formylglycinamide + L-Glutamine + H2O <=> ADP + Orthophosphate + 2-(Formamido)-N1-(5'-phosphoribosyl)acetamidine + L-Glutamate (R04463, EC 6.3.5.3). Catalysed by phosphoribosylformylglycinamidine synthase subunit PurS: purS (K32_29210); phosphoribosylformylglycinamidine synthase subunit PurQ / glutaminase: purQ; phosphoribosylformylglycinamidine synthase subunit PurL: purL (K32_29240).
2-(Formamido)-N1-(5'-phosphoribosyl)acetamidine <=> Aminoimidazole ribotide. ATP + 2-(Formamido)-N1-(5'-phosphoribosyl)acetamidine <=> ADP + Orthophosphate + Aminoimidazole ribotide (R04208, EC 6.3.3.1). Catalysed by phosphoribosylformylglycinamidine cyclo-ligase: purM (K32_15870).
Aminoimidazole ribotide <=> 5-Carboxyamino-1-(5-phospho-D-ribosyl)imidazole. ATP + Aminoimidazole ribotide + HCO3- <=> ADP + Orthophosphate + 5-Carboxyamino-1-(5-phospho-D-ribosyl)imidazole (R07404, EC 6.3.4.18). Catalysed by 5-(carboxyamino)imidazole ribonucleotide synthase: purK (K32_37060).
5-Carboxyamino-1-(5-phospho-D-ribosyl)imidazole <=> 1-(5-Phospho-D-ribosyl)-5-amino-4-imidazolecarboxylate (R07405, EC 5.4.99.18). Catalysed by 5-(carboxyamino)imidazole ribonucleotide mutase: purE (K32_37070).
1-(5-Phospho-D-ribosyl)-5-amino-4-imidazolecarboxylate <=> 1-(5'-Phosphoribosyl)-5-amino-4-(N-succinocarboxamide)-imidazole. ATP + 1-(5-Phospho-D-ribosyl)-5-amino-4-imidazolecarboxylate + L-Aspartate <=> ADP + Orthophosphate + 1-(5'-Phosphoribosyl)-5-amino-4-(N-succinocarboxamide)-imidazole (R04591, EC 6.3.2.6). Catalysed by phosphoribosylaminoimidazole-succinocarboxamide synthase: purC (K32_29200).
1-(5'-Phosphoribosyl)-5-amino-4-(N-succinocarboxamide)-imidazole <=> 1-(5'-Phosphoribosyl)-5-amino-4-imidazolecarboxamide. 1-(5'-Phosphoribosyl)-5-amino-4-(N-succinocarboxamide)-imidazole <=> Fumarate + 1-(5'-Phosphoribosyl)-5-amino-4-imidazolecarboxamide (R04559, EC 4.3.2.2). Catalysed by adenylosuccinate lyase: K32_29150.
1-(5'-Phosphoribosyl)-5-amino-4-imidazolecarboxamide <=> 1-(5'-Phosphoribosyl)-5-formamido-4-imidazolecarboxamide. 10-Formyltetrahydrofolate + 1-(5'-Phosphoribosyl)-5-amino-4-imidazolecarboxamide <=> Tetrahydrofolate + 1-(5'-Phosphoribosyl)-5-formamido-4-imidazolecarboxamide (R04560, EC 2.1.2.3). Catalysed by phosphoribosylaminoimidazolecarboxamide formyltransferase / IMP cyclohydrolase: purH.
(2S,3S)-3-Hydroxy-2-methylbutanoyl-CoA <=> 2-Methylbut-2-enoyl-CoA. (2S,3S)-3-Hydroxy-2-methylbutanoyl-CoA <=> 2-Methylbut-2-enoyl-CoA + H2O (R04204, EC 4.2.1.17). Catalysed by enoyl-CoA hydratase: fadB.
2-Octaprenyl-6-methoxy-1,4-benzoquinone <=> 2-Octaprenyl-3-methyl-6-methoxy-1,4-benzoquinone. 2-Octaprenyl-6-methoxy-1,4-benzoquinone + S-Adenosyl-L-methionine <=> 2-Octaprenyl-3-methyl-6-methoxy-1,4-benzoquinone + S-Adenosyl-L-homocysteine (R04990). Catalysed by demethylmenaquinone methyltransferase / 2-methoxy-6-polyprenyl-1,4-benzoquinol methylase: ubiE.
2-Octaprenyl-3-methyl-5-hydroxy-6-methoxy-1,4-benzoquinone <=> Ubiquinone-8. 2-Octaprenyl-3-methyl-5-hydroxy-6-methoxy-1,4-benzoquinone + S-Adenosyl-L-methionine <=> Ubiquinone-8 + S-Adenosyl-L-homocysteine (R05614, EC 2.1.1.64). Catalysed by 2-polyprenyl-6-hydroxyphenyl methylase / 3-demethylubiquinone-9 3-methyltransferase: ubiG.
meso-2,3-Butanediol <=> (R)-Acetoin. meso-2,3-Butanediol + NAD+ <=> (R)-Acetoin + NADH + H+ (R10505, EC 1.1.1.-). Catalysed by meso-butanediol dehydrogenase / (S,S)-butanediol dehydrogenase / diacetyl reductase: K32_07430, K32_31250.
UDP-glucose <=> D-Glucose 1-phosphate. UTP + D-Glucose 1-phosphate <=> Diphosphate + UDP-glucose (R00289, EC 2.7.7.9). Catalysed by UTP--glucose-1-phosphate uridylyltransferase: K32_36400.
UDP-glucose <=> Amylose. UDP-glucose + Amylose <=> UDP + Amylose (R00292, EC 2.4.1.11, 2.4.1.242). Catalysed by glycogenin: K32_45470.
D-Fructose <=> D-Fructose 6-phosphate. ATP + D-Fructose <=> ADP + D-Fructose 6-phosphate (R00760, EC 2.7.1.4). Catalysed by fructokinase: K32_22290.
Sucrose <=> D-Fructose. Sucrose + H2O <=> D-Fructose + D-Glucose (R00801, EC 3.2.1.20). Catalysed by alpha-glucosidase: K32_04240.
(S)-3-Methyl-2-oxopentanoic acid + Enzyme N6-(lipoyl)lysine <=> [Dihydrolipoyllysine-residue (2-methylpropanoyl)transferase] S-(2-methylbutanoyl)dihydrolipoyllysine + CO2 (R04225, EC 1.2.4.4). Catalysed by 2-oxoisovalerate dehydrogenase E1 component: bkdA (K32_05730).
Prephytoene diphosphate <=> all-trans-Phytoene + Diphosphate (R07270, EC 2.5.1.32). Catalysed by 15-cis-phytoene synthase: K32_18000.
Enzyme N6-(dihydrolipoyl)lysine + NAD+ <=> Enzyme N6-(lipoyl)lysine + NADH + H+ (R07618, EC 1.8.1.4). Catalysed by dihydrolipoyl dehydrogenase: K32_20710, K32_42610.

## Other genes on the map
hss (K32_36650): homospermidine synthase [K00808; EC 2.5.1.44]
K32_12510: pyruvate, phosphate dikinase [K01006; EC 2.7.9.1]
plsX (K32_19800): phosphate acyltransferase [K03621; EC 2.3.1.274]
aguB (K32_18730): N-carbamoylputrescine amidohydrolase [K12251; EC 3.5.1.53]

## Modules complete in this genome
Valine/isoleucine biosynthesis, pyruvate => valine / 2-oxobutanoate => isoleucine (M00019)
Cysteine biosynthesis, serine => cysteine (M00021)
Shikimate pathway, phosphoenolpyruvate + erythrose-4P => chorismate (M00022)
Tryptophan biosynthesis, chorismate => tryptophan (M00023)
Histidine biosynthesis, PRPP => histidine (M00026)
Threonine biosynthesis, aspartate => homoserine => threonine (M00018)
Leucine biosynthesis, 2-oxoisovalerate => 2-oxoisocaproate (M00432)
dTDP-L-Rha biosynthesis, Glc-1P => dTDP-L-Rha (M00793)
